SRR9205875.asm1 (Gibbons-Lab/2021_microbiome_course_data): genome-scale metabolic model of an organism or community that the file does not name
File SRR9205875.asm1.xml.gz in the GitHub repository Gibbons-Lab/2021_microbiome_course_data.
Description: This model was built with CarveMe version 1.5.1

The model has 2578 reactions, 1516 metabolites and 899 genes. Metabolites by compartment: cytosol 978, extracellular space 281, periplasm 257.
The model file names no subsystems; reactions are grouped by the subsystem or pathway that their identifiers have in BiGG, VMH, KEGG or MetaCyc, so a group may be only a fragment of its pathway.

Subsystems (reactions, genes):
- Exchange and demand reactions: 274, 0
- Transport, Inner Membrane: 217, 113
- Transport: 192, 131
- Alternate Carbon Metabolism: 132, 118
- Nucleotide Salvage Pathway: 128, 74
- Cofactor and Prosthetic Group Biosynthesis: 112, 116
- Glycerophospholipid metabolism: 101, 23
- PHAs Metabolism: 95, 4
- Transport, Outer Membrane Porin: 90, 4
- Amino Acid Metabolism: 59, 29
- Reactions with no subsystem: 50, 35
- Cell Envelope Biosynthesis: 49, 47
- Transport, extracellular: 48, 40
- Nucleotide Metabolism: 47, 20
- Inorganic Ion Transport and Metabolism: 44, 53
- Arginine and proline metabolism: 29, 28
- Glycolysis / Gluconeogenesis: 29, 53
- Purine and Pyrimidine Biosynthesis: 28, 37
- Oxidative Phosphorylation: 28, 41
- Fatty Acid Metabolism: 26, 14
- Membrane Lipid Metabolism: 26, 13
- Transport, Outer Membrane: 25, 7
- Methionine Metabolism: 25, 22
- Valine, leucine, and isoleucine metabolism: 21, 29
- Tyrosine, Tryptophan, and Phenylalanine Metabolism: 21, 33
- Cofactor and Prosthetic Group Metabolism: 20, 24
- Pyrimidine metabolism: 20, 7
- Murein Recycling: 19, 20
- Folate Metabolism: 19, 23
- Histidine metabolism: 19, 17
- Pyruvate metabolism: 18, 28
- Transport, solvent extrusion: 18, 8
- Cysteine Metabolism: 17, 26
- Threonine and Lysine Metabolism: 16, 24
- Glycine and Serine Metabolism: 15, 24
- Citric Acid Cycle: 15, 22
- Pentose phosphate pathway: 15, 20
- Butanoate metabolism: 14, 16
- Amino acids and related molecules: 13, 11
- Murein Biosynthesis: 12, 8
- Carbohydrates and related molecules: 12, 9
- Purine metabolism: 11, 8
- Glycine, serine and threonine metabolism: 11, 11
- ATP-driven transport: 11, 11
- Starch and sucrose metabolism: 11, 9
- Xenobiotic tolerance: 11, 4
- Nitrogen metabolism: 10, 10
- Alanine and Aspartate Metabolism: 10, 20
- Glutamate metabolism: 9, 16
- Fructose and mannose metabolism: 8, 8
- Carbohydrate Metabolism: 8, 5
- Lipid Metabolism: 8, 4
- Iron uptake and metabolism: 8, 2
- Metabolite Repair: 8, 2
- Central Metabolism: 7, 10
- Nucleotides and nucleic acids: 7, 4
- Lysine biosynthesis: 7, 4
- Methylglyoxal Metabolism: 7, 13
- Vitamins and Cofactor Biosynthesis: 7, 4
- Nucleotides: 7, 6
- Redox Metabolism: 7, 8
- Secondary transporters: 7, 6
- Fatty acid activation: 7, 8
- Mannan Metabolism: 7, 1
- Fatty Acid Degradation: 6, 9
- NAD Metabolism: 6, 6
- Polyprenyl Metabolism: 6, 4
- Valine, leucine and isoleucine degradation: 6, 4
- Transport, ABC system: 5, 6
- Propanoate metabolism: 5, 3
- Folate biosynthesis: 5, 4
- Xylan Metabolism: 5, 3
- Anaplerotic Reactions: 5, 5
- Selenoamino acid metabolism: 4, 5
- Alginate biosynthesis: 4, 2
- Phenylalanine, tyrosine and tryptophan biosynthesis: 4, 4
- Aromatic Compound degradation: 4, 1
- Heavy Metal Tolerance: 4, 1
- Glyoxylate and dicarboxylate metabolism: 4, 8
- Glyoxylate Metabolism: 4, 3
- Fatty acid synthesis: 4, 6
- TCA cycle: 4, 9
- Energy Production and Conversion: 4, 3
- Alanine, aspartate and glutamate metabolism: 3, 3
- Pentose and glucuronate interconversions: 3, 5
- Amino acid metabolism: Valine, Leucine and Isoleucine biosynthesis: 3, 3
- Riboflavin metabolism: 3, 4
- Thiamine metabolism: 3, 3
- Nicotinate and nicotinamide metabolism: 3, 1
- Transport of unknown mechanism: 3, 0
- Galactose metabolism: 3, 2
- Membrane bioenergetics: 3, 4
- One carbon pool by folate: 3, 4
- Pyrimidine catabolism: 3, 3
- Terpenoid backbone biosynthesis: 3, 4
- Stickland Reaction: 3, 2
- Cell Wall/Membrane/Envelope Metabolism: 3, 2
- Inositol phosphate metabolism: 3, 3
- Vitamin B6 metabolism: 3, 2
- Pantothenate and CoA biosynthesis: 2, 2
- Ubiquinone and other terpenoid-quinone biosynthesis: 2, 2
- Lipids: 2, 6
- aminophosphonate metabolism: 2, 2
- Phosphonate and phosphinate metabolism: 2, 2
- Coenzymes and prosthetic groups: 2, 2
- Purine metabolism (De novo): 2, 2
- Glycerolipid metabolism: 2, 6
- beta-Alanine metabolism: 2, 3
- Sulfur metabolism: 2, 2
- Phosphate and sulfur: 2, 0
- Glucan Metabolism: 2, 1
- Channel-type facilitator: 2, 3
- Respiratory chain: 2, 6
- Biomass and maintenance functions: 2, 2
- Gluconeogenesis: 2, 1
- Phosphonate and phosphate metabolism: 2, 1
- Inorganic polyphosphates metabolism: 2, 1
- Aminosugar metabolism: 2, 4
- 1 2 Propanediol Catabolism: 1, 0
- Urea cycle and metabolism of amino groups: 1, 1
- Aromatic Acid Breakdown: 1, 1
- Aminosugars metabolism: 1, 1
- Alternate Carbon, Butanediol Metabolism: 1, 1
- Pyruvate Met: 1, 1
- Vitamins & Cofactor Biosynthesis: 1, 0
- Amino acid metabolism: Cysteine and Methionine metabolism: 1, 1
- IMP Biosynthesis: 1, 2
- Ubiquinone Biosynthesis: 1, 1
- Cell Envelope Biosynthesis, Cellulose Metabolism: 1, 1
- Alternate Carbon and Nitrogen source, Nucleotide Metabolism: 1, 0
- Other Amino Acid Metabolism: 1, 2
- Other function: 1, 1
- Alternate Carbon and Nitrogen source, Amines and Polyamines Metabolism: 1, 1
- Alternate Carbon and Nitrogen source, D Amino acids Metabolism: 1, 0
- Alternate Carbon and Nitrogen source, Ectoine Metabolism: 1, 1
- Pyrimidine Biosynthesis: 1, 1
- Alternate Carbon, Ascorbate and Aldarate Metabolism: 1, 1
- Methionine Salvage: 1, 0
- Energy Metabolism: 1, 2
- Cholesterol metabolism: 1, 3
- PEP-dependent transporter: 1, 0
- Vitamin B12 and protoheme metabolism: 1, 1
- Putative Transporters: 1, 1
- Photorespiration/Glyoxylate Degredation: 1, 1
- Glutathione metabolism: 1, 1
- Teichoic acid biosynthesis: 1, 2
- Sulfite metabolism: 1, 0
- Citrate cycle (TCA cycle): 1, 1
- Fatty acid elongation: 1, 5
- Laminarine Metabolism: 1, 1
- Membrane Metabolism: 1, 1
- Photosynthesis: 1, 1
- Cofactor and Prosthetic Group Biosynthesis, Terpenoid backbone biosynthesis: 1, 1
- Cofactor biosynthesis: Folate biosynthesis: 1, 1
- Other: 1, 0
- Nitrite metabolism: 1, 1
- ORN transport: 1, 1
- Aromatic Compounds Degradation, Phenylacetyl CoA Catabolom: 1, 1
- CoA Biosynthesis: 1, 1
- Translation: 1, 2
- Pyridoxine Metabolism: 1, 1
- Raffinose Metabolism: 1, 1
- ROS Detoxification: 1, 1
- Glycogen and sucrose metabolism: 1, 1
- Oxidoreduction of electron transfer metabolites: 1, 1
- FUM transport: 1, 1
- Thiamin Biosynthesis: 1, 1
- Tryptophan metabolism: 1, 4
- Peptidoglycan Metabolism: 1, 1

Biomass reaction Biomass reaction: 0.000223 10-Formyltetrahydrofolate + 0.513689 L-Alanine + 0.000223 S-Adenosyl-L-methionine + 0.295792 L-Arginine + 0.241055 L-Asparagine + 0.241055 L-Aspartate + 54.1248 ATP + 0.005205 Calcium + 0.005205 Chloride + 0.000576 Coenzyme A + 0.0001 Co2+ + 0.133508 CTP + 0.000709 Copper + 0.09158 L-Cysteine + 0.026166 DATP + 0.027017 DCTP + 0.027017 DGTP + 0.026166 DTTP + 0.000223 Flavin adenine dinucleotide oxidized + 0.006715 Fe2+ + 0.007808 Iron (Fe3+) + 0.26316 L-Glutamine + 0.26316 L-Glutamate + 0.612638 Glycine + 0.215096 GTP + 48.6015 H2O + 0.094738 L-Histidine + 0.290529 L-Isoleucine + 0.195193 Potassium + 0.450531 L-Leucine + 0.343161 L-Lysine + 0.153686 L-Methionine + 0.008675 Magnesium + 0.000223 5,10-Methylenetetrahydrofolate + 0.000691 Manganese + 0.0001 Menaquinol 8 + 0.001831 Nicotinamide adenine dinucleotide + 0.000447 Nicotinamide adenine dinucleotide phosphate + 0.185265 L-Phenylalanine + 0.221055 L-Proline + 0.000223 Pyridoxal 5'-phosphate + 0.000223 Riboflavin C17H20N4O6 + 0.215792 L-Serine + 0.004338 Sulfate + 0.000223 5,6,7,8-Tetrahydrofolate + 0.000223 Thiamine diphosphate + 0.253687 L-Threonine + 0.056843 L-Tryptophan + 0.137896 L-Tyrosine + 0.1 Undecaprenyl-diphospho-N-acetylmuramoyl-(N-acetylglucosamine)-L-ala-D-glu-meso-2,6-diaminopimeloyl-D-ala-D-ala + 0.144104 UTP + 0.423162 L-Valine + 0.000341 Zinc => 53.95 ADP + 53.95 H+ + 53.9457 Phosphate + 0.773903 Diphosphate